model_pulcherrima_curado (saranicolesousa/S4WC): Porphyrin and chlorophyll metabolism
Organism: an organism or community that the file does not name
12 reactions and 11 genes.
The model file names no subsystems; reactions are grouped by the subsystem or pathway that their identifiers have in BiGG, VMH, KEGG or MetaCyc, so a group may be only a fragment of its pathway.

1. protoporphyrinogen-IX:oxygen oxidoreductase (1.3.3.4) (UF00615_M)
   3 dioxygen + protoporphyrinogen(2-) -> 3 hydrogen peroxide + protoporphyrin(2-)  (mitochondrion)
   Genes: QBM87226.1

2. protoheme ferro-lyase (protoporphyrin-forming) (4.99.1.1) (UF02154_M)
   iron(2+) + protoporphyrin(2-) -> 2 H+ + ferroheme b  (mitochondrion)
   Genes: QBM89032.1

3. Cytochrome c apocytochrome-c-lyase (4.4.1.17) (UF02146_M)
   ferroheme b <-> ferrocytochrome c  (mitochondrion)
   Genes: QBM86112.1

4. 5-aminolevulinate hydro-lyase (adding 5-aminolevulinate and cyclizing porphobilinogen-forming) (4.2.1.24 (UF02092_C)
   2 5-amino-4-oxopentanoate + H+ -> 2 H2O + porphobilinogen(1-)  (cytosol)
   Genes: QBM88700.1

5. porphobilinogen:(4-[2-carboxyethyl]-3-[carboxymethyl]pyrrol-2-yl)methyltransferase (hydrolysing) (2.5.1.61) (UF01171_C)
   H2O + 4 porphobilinogen(1-) -> hydroxymethylbilane + 4 ammonium  (cytosol)
   Genes: QBM86687.1

6. Hydroxymethylbilane hydro-lyase(cyclizing) (4.2.1.75) (UF02111_C)
   hydroxymethylbilane -> H2O + uroporphyrinogen III(8-)  (cytosol)
   Genes: QBM87210.1

7. S-adenosyl-L-methionine:uroporphyrin-III C-methyltransferase (2.1.1.107) (UF00826_C)
   2 S-adenosyl-L-methionine zwitterion + uroporphyrinogen III(8-) -> 2 S-adenosyl-L-homocysteine zwitterion + dihydrosirohydrochlorin + 4 H+  (cytosol)
   Genes: QBM90259.1

8. S-Adenosyl-L-methionine:uroporphyrin-III C-methyltransferase (1.3.1.76) (UF00608_C)
   dihydrosirohydrochlorin + NAD(1-) -> H+ + NADH(2-) + sirohydrochlorin(8-)  (cytosol)
   Genes: QBM87516.1

9. S-Adenosyl-L-methionine:uroporphyrin-III C-methyltransferase (4.99.1.4) (UF02155_C)
   iron(2+) + sirohydrochlorin(8-) -> 2 H+ + siroheme(8-)  (cytosol)
   Genes: QBM87516.1

10. Uroporphyrinogen-III carboxy-lyase (4.1.1.37) (UF01896_C)
   4 H+ + uroporphyrinogen III(8-) -> 4 CO2 + coproporphyrinogen III(4-)  (cytosol)
   Genes: QBM89021.1

11. Coproporphyrinogen:oxygen oxidoreductase(decarboxylating) (1.3.3.3) (UF00614_C)
   coproporphyrinogen III(4-) + 2 H+ + dioxygen -> 2 CO2 + 2 H2O + protoporphyrinogen(2-)  (cytosol)
   Genes: QBM88939.1

12. L-glutamate:tRNA(Glu) ligase (AMP-forming) (6.1.1.17|6.1.1.24) (UF02252_C)
   ATP(4-) + L-glutamate + tRNA(Glu) -> AMP(2-) + Glu-tRNA(Glu) + diphosphate(3-)  (cytosol)
   Genes: QBM88944.1

Genes: QBM87516.1, QBM88939.1, QBM87226.1, QBM90259.1, QBM86687.1, QBM89021.1, QBM88700.1, QBM87210.1, QBM86112.1, QBM89032.1, QBM88944.1